A KEGG organism pathway
Organism: Brevibacillus sp. NSP2.1 (Prokaryotes > Bacteria > Bacilli > Brevibacillus)
Derived from the reference map by orthology, which does not show that the pathway is active here.
Only part of this genome's gene assignments is listed here. (part 2 of 4)

Reaction sequence 14 (genes listed for only part of it):
Step 4: N-Acetyl-alpha-D-glucosamine 1-phosphate <=> UDP-N-acetyl-alpha-D-glucosamine. UTP + N-Acetyl-alpha-D-glucosamine 1-phosphate <=> Diphosphate + UDP-N-acetyl-alpha-D-glucosamine (R00416, EC 2.7.7.23). Catalysed by bifunctional UDP-N-acetylglucosamine pyrophosphorylase / glucosamine-1-phosphate N-acetyltransferase: glmU.
Step 5: UDP-N-acetyl-alpha-D-glucosamine <=> UDP-N-acetyl-3-(1-carboxyvinyl)-D-glucosamine. Reaction R00660.
Step 6: UDP-N-acetyl-3-(1-carboxyvinyl)-D-glucosamine <=> UDP-N-acetylmuramate. UDP-N-acetylmuramate + NAD+ <=> UDP-N-acetyl-3-(1-carboxyvinyl)-D-glucosamine + NADH + H+ (R03191, EC 1.3.1.98). Catalysed by UDP-N-acetylmuramate dehydrogenase: murB (M655_010335). Alternatively: UDP-N-acetylmuramate + NADP+ <=> UDP-N-acetyl-3-(1-carboxyvinyl)-D-glucosamine + NADPH + H+ (R03192, EC 1.3.1.98). Catalysed by UDP-N-acetylmuramate dehydrogenase: murB.

Reaction sequence 15 (genes listed for only part of it):
Step 1: L-Aspartate <=> 4-Phospho-L-aspartate. ATP + L-Aspartate <=> ADP + 4-Phospho-L-aspartate (R00480, EC 2.7.2.4). Catalysed by aspartate kinase: dapG (M655_011910).
Step 2: 4-Phospho-L-aspartate <=> L-Aspartate 4-semialdehyde. L-Aspartate 4-semialdehyde + Orthophosphate + NADP+ <=> 4-Phospho-L-aspartate + NADPH + H+ (R02291, EC 1.2.1.11). Catalysed by aspartate-semialdehyde dehydrogenase: M655_011905.
Step 3: L-Aspartate 4-semialdehyde <=> (2S,4S)-4-Hydroxy-2,3,4,5-tetrahydrodipicolinate. L-Aspartate 4-semialdehyde + Pyruvate <=> (2S,4S)-4-Hydroxy-2,3,4,5-tetrahydrodipicolinate + H2O (R10147, EC 4.3.3.7). Catalysed by 4-hydroxy-tetrahydrodipicolinate synthase: dapA (M655_011915).
Step 4: (2S,4S)-4-Hydroxy-2,3,4,5-tetrahydrodipicolinate <=> 2,3,4,5-Tetrahydrodipicolinate. Reaction R04198 or R04199.
Step 5: 2,3,4,5-Tetrahydrodipicolinate <=> LL-2,6-Diaminoheptanedioate. Reaction R07613.
Step 6: LL-2,6-Diaminoheptanedioate <=> meso-2,6-Diaminoheptanedioate. Reaction R02735.
Step 7: meso-2,6-Diaminoheptanedioate <=> L-Lysine. meso-2,6-Diaminoheptanedioate <=> L-Lysine + CO2 (R00451, EC 4.1.1.20). Catalysed by diaminopimelate decarboxylase: lysA (M655_015670).

Reaction sequence 16 (genes listed for only part of it):
Step 1: Phosphoenolpyruvate + D-Erythrose 4-phosphate <=> 2-Dehydro-3-deoxy-D-arabino-heptonate 7-phosphate. Phosphoenolpyruvate + D-Erythrose 4-phosphate + H2O <=> 2-Dehydro-3-deoxy-D-arabino-heptonate 7-phosphate + Orthophosphate (R01826, EC 2.5.1.54). Catalysed by 3-deoxy-7-phosphoheptulonate synthase / chorismate mutase: aroF (M655_008155).
Step 2: 2-Dehydro-3-deoxy-D-arabino-heptonate 7-phosphate <=> 3-Dehydroquinate. 2-Dehydro-3-deoxy-D-arabino-heptonate 7-phosphate <=> 3-Dehydroquinate + Orthophosphate (R03083, EC 4.2.3.4). Catalysed by 3-dehydroquinate synthase: aroB (M655_015265).
Step 3: 3-Dehydroquinate <=> 3-Dehydroshikimate. Reaction R03084.
Step 4: 3-Dehydroshikimate <=> Shikimate. Reaction R02413.
Step 5: Shikimate <=> Shikimate 3-phosphate. Reaction R02412.
Step 6: Shikimate 3-phosphate <=> 5-O-(1-Carboxyvinyl)-3-phosphoshikimate. Phosphoenolpyruvate + Shikimate 3-phosphate <=> Orthophosphate + 5-O-(1-Carboxyvinyl)-3-phosphoshikimate (R03460, EC 2.5.1.19). Catalysed by 3-phosphoshikimate 1-carboxyvinyltransferase: aroA (M655_015215).
Step 7: 5-O-(1-Carboxyvinyl)-3-phosphoshikimate <=> Chorismate. 5-O-(1-Carboxyvinyl)-3-phosphoshikimate <=> Chorismate + Orthophosphate (R01714, EC 4.2.3.5). Catalysed by chorismate synthase: M655_008255.

Reaction sequence 17 (genes listed for only part of it):
Step 1: Uracil <=> 5,6-Dihydrouracil. 5,6-Dihydrouracil + NAD+ <=> Uracil + NADH + H+ (R00977, EC 1.3.1.1). Catalysed by dihydropyrimidine dehydrogenase (NAD+) subunit PreA: preA (M655_012605).
Step 2: 5,6-Dihydrouracil <=> 3-Ureidopropionate. 5,6-Dihydrouracil + H2O <=> 3-Ureidopropionate (R02269, EC 3.5.2.2). Catalysed by dihydropyrimidinase: hydA (M655_012610).
Step 3: 3-Ureidopropionate <=> beta-Alanine. Reaction R00905.
Step 4: New starting compound: Thymine <=> (R)-5,6-Dihydrothymine. (R)-5,6-Dihydrothymine + NAD+ <=> Thymine + NADH + H+ (R11026, EC 1.3.1.1). Catalysed by dihydropyrimidine dehydrogenase (NAD+) subunit PreA: preA.
Step 5: (R)-5,6-Dihydrothymine <=> (R)-3-Ureidoisobutyrate. (R)-5,6-Dihydrothymine + H2O <=> (R)-3-Ureidoisobutyrate (R03055, EC 3.5.2.2). Catalysed by dihydropyrimidinase: hydA.
Step 6: (R)-3-Ureidoisobutyrate <=> (R)-3-Amino-2-methylpropanoate. Reaction R04666.

Reaction sequence 18 (genes listed for only part of it):
Step 1: 3-Methyl-2-oxobutanoic acid + Acetyl-CoA <=> alpha-Isopropylmalate. Reaction R01213.
Step 2: alpha-Isopropylmalate => (2R,3S)-3-Isopropylmalate. alpha-Isopropylmalate <=> 2-Isopropylmaleate + H2O (R03968, EC 4.2.1.33). Catalysed by 3-isopropylmalate/(R)-2-methylmalate dehydratase large subunit: leuC (M655_014950); 3-isopropylmalate/(R)-2-methylmalate dehydratase small subunit: leuD (M655_014955). Then: (2R,3S)-3-Isopropylmalate <=> 2-Isopropylmaleate + H2O (R04001, EC 4.2.1.33). Catalysed by 3-isopropylmalate/(R)-2-methylmalate dehydratase large subunit: leuC; 3-isopropylmalate/(R)-2-methylmalate dehydratase small subunit: leuD.
Step 3: (2R,3S)-3-Isopropylmalate <=> 4-Methyl-2-oxopentanoate. (2R,3S)-3-Isopropylmalate + NAD+ <=> (2S)-2-Isopropyl-3-oxosuccinate + NADH + H+ (R04426, EC 1.1.1.85). Catalysed by 3-isopropylmalate dehydrogenase: leuB (M655_019450). Then: 4-Methyl-2-oxopentanoate + CO2 <=> (2S)-2-Isopropyl-3-oxosuccinate (R01652). Non-enzymatic.

Reaction sequence 19:
Step 1: L-Serine <=> O-Acetyl-L-serine. L-Serine + Acetyl-CoA <=> O-Acetyl-L-serine + CoA (R00586, EC 2.3.1.30). Catalysed by serine O-acetyltransferase: cysE (M655_026995).
Step 2: O-Acetyl-L-serine + Hydrogen sulfide <=> L-Cysteine. O-Acetyl-L-serine + Hydrogen sulfide <=> L-Cysteine + Acetate (R00897, EC 2.5.1.47). Catalysed by cysteine synthase: cysK (M655_018980), cysK (M655_027220).

Reaction sequence 20 (genes listed for only part of it):
Step 1: IMP <=> N6-(1,2-Dicarboxyethyl)-AMP. Reaction R01135.
Step 2: N6-(1,2-Dicarboxyethyl)-AMP <=> AMP. N6-(1,2-Dicarboxyethyl)-AMP <=> Fumarate + AMP (R01083, EC 4.3.2.2). Catalysed by adenylosuccinate lyase: purB.
Step 3: AMP => ADP. Reaction R00127 or R00333.
Step 4: ADP <=> ATP. ATP + NDP <=> ADP + Nucleoside triphosphate (R00331, EC 2.7.4.6). Catalysed by nucleoside-diphosphate kinase: ndk.

Reaction sequence 21 (genes listed for only part of it):
Step 1: beta-D-Glucose 6-phosphate <=> D-Glucono-1,5-lactone 6-phosphate. beta-D-Glucose 6-phosphate + NADP+ <=> D-Glucono-1,5-lactone 6-phosphate + NADPH + H+ (R02736, EC 1.1.1.363, 1.1.1.49). Catalysed by glucose-6-phosphate 1-dehydrogenase: M655_010665. Alternatively: beta-D-Glucose 6-phosphate + NAD+ <=> D-Glucono-1,5-lactone 6-phosphate + NADH + H+ (R10907, EC 1.1.1.363). Catalysed by glucose-6-phosphate 1-dehydrogenase: M655_010665.
Step 2: D-Glucono-1,5-lactone 6-phosphate <=> 6-Phospho-D-gluconate. Reaction R02035.
Step 3: 6-Phospho-D-gluconate <=> D-Ribulose 5-phosphate. 6-Phospho-D-gluconate + NADP+ <=> D-Ribulose 5-phosphate + CO2 + NADPH + H+ (R01528, EC 1.1.1.44). Catalysed by 6-phosphogluconate dehydrogenase: gnd (M655_014030). Alternatively: 6-Phospho-D-gluconate + NAD+ <=> D-Ribulose 5-phosphate + CO2 + NADH + H+ (R10221, EC 1.1.1.343). Catalysed by 6-phosphogluconate dehydrogenase: gnd.
Step 4: D-Ribulose 5-phosphate <=> D-Xylulose 5-phosphate. Reaction R01529.
Step 5: From the product of step 3: D-Ribulose 5-phosphate <=> D-Ribose 5-phosphate. D-Ribose 5-phosphate <=> D-Ribulose 5-phosphate (R01056, EC 5.3.1.6). Catalysed by ribose 5-phosphate isomerase B: rpiB (M655_002585).
Step 6: D-Ribose 5-phosphate + D-Xylulose 5-phosphate <=> Sedoheptulose 7-phosphate + D-Glyceraldehyde 3-phosphate. Reaction R01641.
Step 7: Sedoheptulose 7-phosphate + D-Glyceraldehyde 3-phosphate <=> D-Erythrose 4-phosphate + D-Fructose 6-phosphate (R08575, EC 2.2.1.2). Catalysed by transaldolase: fsa (M655_002500).
Step 8: D-Erythrose 4-phosphate + D-Xylulose 5-phosphate <=> D-Fructose 6-phosphate + D-Glyceraldehyde 3-phosphate. Reaction R01067.
Step 9: D-Fructose 6-phosphate <=> alpha-D-Glucose 6-phosphate. Reaction R13199 (M655_022870), as in step 2 of reaction sequence 9.
Step 10: alpha-D-Glucose 6-phosphate <=> beta-D-Glucose 6-phosphate (R02739, EC 5.3.1.9). Catalysed by glucose-6-phosphate isomerase: M655_022870.

Reaction sequence 22 (genes listed for only part of it):
Step 1: L-Aspartate <=> 4-Phospho-L-aspartate. Reaction R00480 (dapG), as in step 1 of reaction sequence 15.
Step 2: 4-Phospho-L-aspartate <=> L-Aspartate 4-semialdehyde. Reaction R02291 (M655_011905), as in step 2 of reaction sequence 15.
Step 3: L-Aspartate 4-semialdehyde <=> L-Homoserine. L-Homoserine + NAD+ <=> L-Aspartate 4-semialdehyde + NADH + H+ (R01773, EC 1.1.1.3). Catalysed by homoserine dehydrogenase: M655_018300. Alternatively: L-Homoserine + NADP+ <=> L-Aspartate 4-semialdehyde + NADPH + H+ (R01775, EC 1.1.1.3). Catalysed by homoserine dehydrogenase: M655_018300.
Step 4: L-Homoserine <=> O-Succinyl-L-homoserine. Succinyl-CoA + L-Homoserine <=> CoA + O-Succinyl-L-homoserine (R01777, EC 2.3.1.46). Catalysed by homoserine O-succinyltransferase/O-acetyltransferase: metA (M655_023045).
Step 5: O-Succinyl-L-homoserine <=> L-Cystathionine. Reaction R03260.
Step 6: From the product of step 3: L-Homoserine <=> O-Phospho-L-homoserine. ATP + L-Homoserine <=> ADP + O-Phospho-L-homoserine (R01771, EC 2.7.1.39). Catalysed by homoserine kinase: M655_018290.
Step 7: O-Phospho-L-homoserine <=> L-Cystathionine. Reaction R13363.
Step 8: L-Cystathionine <=> L-Homocysteine. Reaction R01286.
Step 9: L-Homocysteine <=> L-Methionine. 5-Methyltetrahydrofolate + L-Homocysteine <=> Tetrahydrofolate + L-Methionine (R00946, EC 2.1.1.13). Catalysed by 5-methyltetrahydrofolate--homocysteine methyltransferase: metH (M655_016610). Alternatively: 5-Methyltetrahydropteroyltri-L-glutamate + L-Homocysteine <=> Tetrahydropteroyltri-L-glutamate + L-Methionine (R04405, EC 2.1.1.14). Catalysed by 5-methyltetrahydropteroyltriglutamate--homocysteine methyltransferase: metE (M655_012990).

Reaction sequence 23 (genes listed for only part of it):
Step 1: Cob(II)yrinate a,c diamide <=> Adenosyl cobyrinate a,c diamide. 2 ATP + 2 Cob(II)yrinate a,c diamide + [Reduced NADPH---hemoprotein reductase] <=> 2 Triphosphate + 2 Adenosyl cobyrinate a,c diamide + [Oxidized NADPH---hemoprotein reductase] (R12184, EC 2.5.1.17). Catalysed by cob(I)alamin adenosyltransferase: cobO (M655_021315).
Step 2: Adenosyl cobyrinate a,c diamide <=> Adenosyl cobyrinate hexaamide. Reaction R05225.
Step 3: Adenosyl cobyrinate hexaamide <=> Adenosyl cobinamide. ATP + Adenosyl cobyrinate hexaamide + (R)-1-Aminopropan-2-ol <=> ADP + Orthophosphate + Adenosyl cobinamide (R07302, EC 6.3.1.10). Catalysed by adenosylcobinamide-phosphate synthase: cobD (M655_021290).
Step 4: Adenosyl cobinamide <=> Adenosyl cobinamide phosphate. Adenosyl cobinamide + ATP <=> Adenosyl cobinamide phosphate + ADP (R05221, EC 2.7.1.156). Catalysed by adenosylcobinamide kinase / adenosylcobinamide-phosphate guanylyltransferase: cobU (M655_009630), cobU (M655_021305). Alternatively: Adenosyl cobinamide + GTP <=> Adenosyl cobinamide phosphate + GDP (R06558, EC 2.7.1.156). Catalysed by adenosylcobinamide kinase / adenosylcobinamide-phosphate guanylyltransferase: cobU.
- Alternative to steps 3-4: Adenosyl cobyrinate hexaamide <=> Adenosyl cobinamide phosphate. Adenosyl cobyrinate hexaamide + D-1-Aminopropan-2-ol O-phosphate + ATP <=> Adenosyl cobinamide phosphate + ADP + Orthophosphate (R06529, EC 6.3.1.10). Catalysed by adenosylcobinamide-phosphate synthase: cobD.
Step 5: Adenosyl cobinamide phosphate <=> Adenosine-GDP-cobinamide. Adenosyl cobinamide phosphate + GTP <=> Adenosine-GDP-cobinamide + Diphosphate (R05222, EC 2.7.7.62). Catalysed by adenosylcobinamide kinase / adenosylcobinamide-phosphate guanylyltransferase: cobU.
Step 6: New starting compound: Dimethylbenzimidazole <=> N1-(5-Phospho-alpha-D-ribosyl)-5,6-dimethylbenzimidazole. Nicotinate D-ribonucleotide + Dimethylbenzimidazole <=> Nicotinate + N1-(5-Phospho-alpha-D-ribosyl)-5,6-dimethylbenzimidazole + H+ (R04148, EC 2.4.2.21). Catalysed by nicotinate-nucleotide--dimethylbenzimidazole phosphoribosyltransferase: cobT (M655_021230).
Step 7: N1-(5-Phospho-alpha-D-ribosyl)-5,6-dimethylbenzimidazole <=> alpha-Ribazole. Reaction R04594.
Step 8: Adenosine-GDP-cobinamide + alpha-Ribazole <=> Cobamide coenzyme. Cobamide coenzyme + GMP <=> Adenosine-GDP-cobinamide + alpha-Ribazole (R05223, EC 2.7.8.26). Catalysed by adenosylcobinamide-GDP ribazoletransferase: cobS (M655_021300).

Reaction sequence 24 (genes listed for only part of it):
Step 1: Oxaloacetate + Propanoyl-CoA <=> 2-Methylcitrate. 2-Methylcitrate + CoA <=> Propanoyl-CoA + Oxaloacetate + H2O (R00931, EC 2.3.3.5). Catalysed by 2-methylcitrate synthase: citZ.
Step 2: 2-Methylcitrate <=> 2-Methyl-trans-aconitate. Reaction R11263.
Step 3: 2-Methyl-trans-aconitate <=> (Z)-But-2-ene-1,2,3-tricarboxylate. Reaction R11264.
Step 4: (Z)-But-2-ene-1,2,3-tricarboxylate <=> (2S,3R)-3-Hydroxybutane-1,2,3-tricarboxylate. (2S,3R)-3-Hydroxybutane-1,2,3-tricarboxylate <=> (Z)-But-2-ene-1,2,3-tricarboxylate + H2O (R04425, EC 4.2.1.99). Catalysed by aconitate hydratase A / 2-methylisocitrate dehydratase: acnA.
Step 5: (2S,3R)-3-Hydroxybutane-1,2,3-tricarboxylate <=> Succinate. (2S,3R)-3-Hydroxybutane-1,2,3-tricarboxylate <=> Pyruvate + Succinate (R00409, EC 4.1.3.30). Catalysed by isocitrate/methylisocitrate lyase: aceA.
Step 6: Succinate <=> Fumarate. Reaction R02164 (sdhA, sdhB), as in step 5 of reaction sequence 11.
Step 7: Fumarate <=> (S)-Malate. Reaction R01082 (fumC), as in step 6 of reaction sequence 11.
Step 8: (S)-Malate <=> Oxaloacetate. Reaction R00342 (mdh), as in step 6 of reaction sequence 8.

Reaction sequence 25 (genes listed for only part of it):
Step 1: L-Glutamate <=> L-Glutamyl-tRNA(Glu). Reaction R05578.
Step 2: L-Glutamyl-tRNA(Glu) <=> (S)-4-Amino-5-oxopentanoate. Reaction R04109.
Step 3: (S)-4-Amino-5-oxopentanoate <=> 5-Aminolevulinate. Reaction R02272.
Step 4: 5-Aminolevulinate <=> Porphobilinogen. 2 5-Aminolevulinate <=> Porphobilinogen + 2 H2O (R00036, EC 4.2.1.24). Catalysed by porphobilinogen synthase: hemB (M655_018535).
Step 5: Porphobilinogen <=> Hydroxymethylbilane. 4 Porphobilinogen + H2O <=> Hydroxymethylbilane + 4 Ammonia (R00084, EC 2.5.1.61). Catalysed by hydroxymethylbilane synthase: hemC (M655_018545).
Step 6: Hydroxymethylbilane <=> Uroporphyrinogen III. Reaction R03165.
Step 7: Uroporphyrinogen III <=> Coproporphyrinogen III. Uroporphyrinogen III <=> Coproporphyrinogen III + 4 CO2 (R03197, EC 4.1.1.37). Catalysed by uroporphyrinogen decarboxylase: hemE (M655_018490).
Step 8: Coproporphyrinogen III <=> Protoporphyrinogen IX. Reaction R03220 or R06895.
Step 9: Protoporphyrinogen IX <=> Protoporphyrin. Protoporphyrinogen IX + 3 Oxygen <=> Protoporphyrin + 3 Hydrogen peroxide (R03222, EC 1.3.3.4). Catalysed by protoporphyrinogen/coproporphyrinogen III oxidase: hemY (M655_018480).
Step 10: Protoporphyrin <=> Heme. Protoporphyrin + Fe2+ <=> Heme + 2 H+ (R00310, EC 4.98.1.1). Catalysed by protoporphyrin/coproporphyrin ferrochelatase: hemH (M655_018485).

Reaction sequence 26 (genes listed for only part of it):
Step 1: L-Glutamyl-tRNA(Glu) <=> (S)-4-Amino-5-oxopentanoate. Reaction R04109.
Step 2: (S)-4-Amino-5-oxopentanoate <=> 5-Aminolevulinate. Reaction R02272.
Step 3: 5-Aminolevulinate <=> Porphobilinogen. Reaction R00036 (hemB), as in step 4 of reaction sequence 25.
Step 4: Porphobilinogen <=> Hydroxymethylbilane. Reaction R00084 (hemC), as in step 5 of reaction sequence 25.
Step 5: Hydroxymethylbilane <=> Uroporphyrinogen III. Reaction R03165.
Step 6: Uroporphyrinogen III <=> Coproporphyrinogen III. Reaction R03197 (hemE), as in step 7 of reaction sequence 25.
Step 7: Coproporphyrinogen III <=> Coproporphyrin III. Coproporphyrinogen III + 3 Oxygen <=> Coproporphyrin III + 3 Hydrogen peroxide (R04178, EC 1.3.3.15). Catalysed by protoporphyrinogen/coproporphyrinogen III oxidase: hemY.
Step 8: Coproporphyrin III <=> Fe-coproporphyrin III. Fe-coproporphyrin III + 2 H+ <=> Coproporphyrin III + Fe2+ (R11329, EC 4.99.1.9). Catalysed by protoporphyrin/coproporphyrin ferrochelatase: hemH.
Step 9: Fe-coproporphyrin III <=> Heme. Reaction R11522.

Reaction sequence 27 (genes listed for only part of it):
Step 1: L-Tryptophan <=> L-Formylkynurenine. L-Tryptophan + Oxygen <=> L-Formylkynurenine (R00678, EC 1.13.11.11). Catalysed by tryptophan 2,3-dioxygenase: kynA (M655_014160).
Step 2: L-Formylkynurenine <=> L-Kynurenine. Reaction R01959.
Step 3: L-Kynurenine <=> 3-Hydroxy-L-kynurenine. Reaction R01960.
Step 4: 3-Hydroxy-L-kynurenine <=> 3-Hydroxyanthranilate. 3-Hydroxy-L-kynurenine + H2O <=> 3-Hydroxyanthranilate + L-Alanine (R02668, EC 3.7.1.3). Catalysed by kynureninase: kynU (M655_019380).
Step 5: 3-Hydroxyanthranilate <=> 2-Amino-3-carboxymuconate semialdehyde. Reaction R02665.
Step 6: 2-Amino-3-carboxymuconate semialdehyde <=> Quinolinate. Quinolinate + H2O <=> 2-Amino-3-carboxymuconate semialdehyde (R04293). Non-enzymatic.
Step 7: Quinolinate <=> Nicotinate D-ribonucleotide. Nicotinate D-ribonucleotide + Diphosphate + CO2 <=> Quinolinate + 5-Phospho-alpha-D-ribose 1-diphosphate (R03348, EC 2.4.2.19). Catalysed by nicotinate-nucleotide pyrophosphorylase (carboxylating): nadC (M655_027480).
Step 8: Nicotinate D-ribonucleotide <=> Deamino-NAD+. ATP + Nicotinate D-ribonucleotide <=> Diphosphate + Deamino-NAD+ (R03005, EC 2.7.7.18). Catalysed by nicotinate-nucleotide adenylyltransferase: M655_017680.
Step 9: Deamino-NAD+ <=> NAD+. ATP + Deamino-NAD+ + Ammonia <=> AMP + Diphosphate + NAD+ (R00189, EC 6.3.1.5). Catalysed by NAD+ synthase: nadE (M655_008685).

Reaction sequence 28 (genes listed for only part of it):
Step 1: IMP <=> Xanthosine 5'-phosphate. Reaction R01130.
Step 2: Xanthosine 5'-phosphate <=> GMP. ATP + Xanthosine 5'-phosphate + Ammonia <=> AMP + Diphosphate + GMP (R01230, EC 6.3.5.2). Catalysed by GMP synthase (glutamine-hydrolysing): guaA (M655_024670). Alternatively: ATP + Xanthosine 5'-phosphate + L-Glutamine + H2O <=> AMP + Diphosphate + GMP + L-Glutamate (R01231, EC 6.3.5.2). Catalysed by GMP synthase (glutamine-hydrolysing): guaA.
Step 3: GMP <=> GDP. ATP + GMP <=> ADP + GDP (R00332, EC 2.7.4.8). Catalysed by guanylate kinase: gmk (M655_010805).
Step 4: GDP <=> GTP. ATP + GDP <=> ADP + GTP (R00330, EC 2.7.4.6). Catalysed by nucleoside-diphosphate kinase: ndk.

Reaction sequence 29 (genes listed for only part of it):
Step 1: Tetrahydrofolate <=> 5,10-Methylenetetrahydrofolate. Reaction R00945.
Step 2: 5,10-Methylenetetrahydrofolate <=> 5,10-Methenyltetrahydrofolate. 5,10-Methylenetetrahydrofolate + NADP+ <=> 5,10-Methenyltetrahydrofolate + NADPH (R01220, EC 1.5.1.5). Catalysed by methylenetetrahydrofolate dehydrogenase (NADP+) / methenyltetrahydrofolate cyclohydrolase: folD (M655_015995).
Step 3: 5,10-Methenyltetrahydrofolate <=> 10-Formyltetrahydrofolate. 5,10-Methenyltetrahydrofolate + H2O <=> 10-Formyltetrahydrofolate + H+ (R01655, EC 3.5.4.9). Catalysed by methylenetetrahydrofolate dehydrogenase (NADP+) / methenyltetrahydrofolate cyclohydrolase: folD.
Step 4: 10-Formyltetrahydrofolate <=> Tetrahydrofolate. Tetrahydrofolate + Formate + ATP <=> ADP + Orthophosphate + 10-Formyltetrahydrofolate (R00943, EC 6.3.4.3). Catalysed by formate--tetrahydrofolate ligase: M655_001885.

Reaction sequence 30 (genes listed for only part of it):
Step 1: Pyruvate <=> (R)-2-Methylmalate. Reaction R07399.
Step 2: (R)-2-Methylmalate <=> 2-Methylmaleate. (R)-2-Methylmalate <=> 2-Methylmaleate + H2O (R03896, EC 4.2.1.35). Catalysed by 3-isopropylmalate/(R)-2-methylmalate dehydratase large subunit: leuC; 3-isopropylmalate/(R)-2-methylmalate dehydratase small subunit: leuD.
Step 3: 2-Methylmaleate <=> D-erythro-3-Methylmalate. 2-Methylmaleate + H2O <=> D-erythro-3-Methylmalate (R03898, EC 4.2.1.35). Catalysed by 3-isopropylmalate/(R)-2-methylmalate dehydratase large subunit: leuC; 3-isopropylmalate/(R)-2-methylmalate dehydratase small subunit: leuD.
Step 4: D-erythro-3-Methylmalate <=> 2-Oxobutanoate. 2-Oxobutanoate + CO2 + NADH + H+ <=> D-erythro-3-Methylmalate + NAD+ (R00994, EC 1.1.1.85). Catalysed by 3-isopropylmalate dehydrogenase: leuB.

Reaction sequence 31 (genes listed for only part of it):
Step 1: Glycine + Lipoylprotein <=> [Protein]-S8-aminomethyldihydrolipoyllysine + CO2. Reaction R03425.
Step 2: [Protein]-S8-aminomethyldihydrolipoyllysine + Tetrahydrofolate <=> Dihydrolipoylprotein + 5,10-Methylenetetrahydrofolate + Ammonia (R04125, EC 2.1.2.10). Catalysed by glycine cleavage system T protein (aminomethyltransferase): gcvT (M655_016185).
Step 3: Dihydrolipoylprotein <=> Lipoylprotein. Dihydrolipoylprotein + NAD+ <=> Lipoylprotein + NADH + H+ (R03815, EC 1.8.1.4). Catalysed by dihydrolipoyl dehydrogenase: lpdA.
Step 4: From the substrate of step 2: Glycine + Tetrahydrofolate <=> Ammonia + 5,10-Methylenetetrahydrofolate. Glycine + Tetrahydrofolate + NAD+ <=> 5,10-Methylenetetrahydrofolate + Ammonia + CO2 + NADH + H+ (R01221, EC 1.4.1.27). Catalysed by dihydrolipoyl dehydrogenase: lpdA; glycine cleavage system T protein (aminomethyltransferase): gcvT; glycine cleavage system H protein: gcvH (M655_005195).

Reaction sequence 32 (genes listed for only part of it):
Step 1: Ammonia <=> L-Glutamine. ATP + L-Glutamate + Ammonia <=> ADP + Orthophosphate + L-Glutamine (R00253, EC 6.3.1.2). Catalysed by glutamine synthetase: glnA (M655_004845), glnA (M655_012220).
Step 2: L-Glutamine <=> Carbamoyl phosphate. Reaction R00575.
Step 3: Carbamoyl phosphate <=> L-Citrulline. Carbamoyl phosphate + L-Ornithine <=> Orthophosphate + L-Citrulline (R01398, EC 2.1.3.3). Catalysed by ornithine carbamoyltransferase: argF (M655_003195).
Step 4: L-Citrulline <=> N-(L-Arginino)succinate. Reaction R01954.
Step 5: N-(L-Arginino)succinate <=> L-Arginine. N-(L-Arginino)succinate <=> Fumarate + L-Arginine (R01086, EC 4.3.2.1). Catalysed by argininosuccinate lyase: argH (M655_003220), argH (M655_006905).
Step 6: L-Arginine <=> CO2 + Ammonia. Reaction R13308.

Reaction sequence 33 (genes listed for only part of it):
Step 1: Chorismate <=> Prephenate (R01715, EC 5.4.99.5). Catalysed by chorismate mutase: aroH (M655_015260); 3-deoxy-7-phosphoheptulonate synthase / chorismate mutase: aroF.
Step 2: Prephenate <=> Phenylpyruvate. Prephenate <=> Phenylpyruvate + H2O + CO2 (R01373, EC 4.2.1.51). Catalysed by prephenate dehydratase: pheA (M655_018285).
Step 3: Phenylpyruvate <=> L-Phenylalanine. Reaction R00694.

Reaction sequence 34 (genes listed for only part of it):
Step 1: L-Arginine <=> Agmatine. Reaction R00566.
Step 2: Agmatine <=> Putrescine. Agmatine + H2O <=> Putrescine + Urea (R01157, EC 3.5.3.11). Catalysed by agmatinase: speB (M655_002400).
Step 3: New starting compound: S-Adenosyl-L-methionine <=> S-Adenosylmethioninamine. Reaction R00178.
Step 4: S-Adenosylmethioninamine + Putrescine <=> Spermidine. S-Adenosylmethioninamine + Putrescine <=> 5'-Methylthioadenosine + Spermidine (R01920, EC 2.5.1.16). Catalysed by spermidine synthase: speE (M655_002395).

Reaction sequence 35 (genes listed for only part of it):
Step 1: Octanoyl-[acp] <=> [Lipoyl-carrier protein E2]-N6-octanoyl-L-lysine. Reaction R12427.
Step 2: [Lipoyl-carrier protein E2]-N6-octanoyl-L-lysine <=> Enzyme N6-(dihydrolipoyl)lysine. [Lipoyl-carrier protein E2]-N6-octanoyl-L-lysine + [Fe-S] cluster scaffold protein carrying a [4Fe-4S]2+ cluster + 2 S-Adenosyl-L-methionine + 2 Reduced [2Fe-2S] ferredoxin + 8 H+ <=> Enzyme N6-(dihydrolipoyl)lysine + [Fe-S] cluster scaffold protein + 2 Hydrogen sulfide + 4 Fe2+ + 2 L-Methionine + 2 5'-Deoxyadenosine + 2 Oxidized [2Fe-2S] ferredoxin (R12423, EC 2.8.1.8). Catalysed by lipoyl synthase: lipA (M655_005530).
Step 3: From the substrate of step 1: Octanoyl-[acp] <=> [Glycine cleavage system H]-N6-octanoyl-L-lysine. Reaction R12428.
Step 4: [Glycine cleavage system H]-N6-octanoyl-L-lysine <=> Dihydrolipoylprotein. [Glycine cleavage system H]-N6-octanoyl-L-lysine + [Fe-S] cluster scaffold protein carrying a [4Fe-4S]2+ cluster + 2 S-Adenosyl-L-methionine + 2 Reduced [2Fe-2S] ferredoxin + 8 H+ <=> Dihydrolipoylprotein + [Fe-S] cluster scaffold protein + 2 Hydrogen sulfide + 4 Fe2+ + 2 L-Methionine + 2 5'-Deoxyadenosine + 2 Oxidized [2Fe-2S] ferredoxin (R12424, EC 2.8.1.8). Catalysed by lipoyl synthase: lipA.

Reaction sequence 36 (genes listed for only part of it):
Step 1: GMP <=> Guanosine. GMP + H2O <=> Guanosine + Orthophosphate (R01227, EC 3.1.3.5). Catalysed by 5'/3'-nucleotidase: surE (M655_008865), surE (M655_025955).
Step 2: Guanosine <=> Guanine. Guanosine + Orthophosphate <=> Guanine + alpha-D-Ribose 1-phosphate (R02147, EC 2.4.2.1). Catalysed by purine-nucleoside phosphorylase: deoD (M655_006460), deoD (M655_013680).
Step 3: Guanine <=> Xanthine. Reaction R01676.
Step 4: Xanthine <=> Urate. Reaction R02103 or R02107.

Reaction sequence 37 (genes listed for only part of it):
Step 1: D-Glucose 1-phosphate <=> CDP-glucose. CTP + D-Glucose 1-phosphate <=> Diphosphate + CDP-glucose (R00956, EC 2.7.7.33). Catalysed by glucose-1-phosphate cytidylyltransferase: rfbF (M655_018855).
Step 2: CDP-glucose <=> CDP-4-dehydro-6-deoxy-D-glucose. CDP-glucose <=> CDP-4-dehydro-6-deoxy-D-glucose + H2O (R02426, EC 4.2.1.45). Catalysed by CDP-glucose 4,6-dehydratase: rfbG (M655_018860).
Step 3: CDP-4-dehydro-6-deoxy-D-glucose <=> CDP-4-dehydro-3,6-dideoxy-D-glucose. Reaction R03391 or R03392.
Step 4: CDP-4-dehydro-3,6-dideoxy-D-glucose <=> CDP-abequose. Reaction R08711.

Further reactions:
- trans-Hexadec-2-enoyl-CoA <=> (S)-3-Hydroxyhexadecanoyl-CoA. (S)-3-Hydroxyhexadecanoyl-CoA <=> trans-Hexadec-2-enoyl-CoA + H2O (R04738, EC 4.2.1.17). Catalysed by enoyl-CoA hydratase: M655_004430.
- 3-Oxopalmitoyl-CoA <=> Tetradecanoyl-CoA + Acetyl-CoA. Tetradecanoyl-CoA + Acetyl-CoA <=> CoA + 3-Oxopalmitoyl-CoA (R03991, EC 2.3.1.16). Catalysed by acetyl-CoA acyltransferase: M655_005055.
- trans-Tetradec-2-enoyl-CoA <=> (S)-3-Hydroxytetradecanoyl-CoA. (S)-3-Hydroxytetradecanoyl-CoA <=> trans-Tetradec-2-enoyl-CoA + H2O (R04740, EC 4.2.1.17). Catalysed by enoyl-CoA hydratase: M655_004430.
- 3-Oxotetradecanoyl-CoA <=> Lauroyl-CoA + Acetyl-CoA. Lauroyl-CoA + Acetyl-CoA <=> CoA + 3-Oxotetradecanoyl-CoA (R03858, EC 2.3.1.16). Catalysed by acetyl-CoA acyltransferase: M655_005055.
- 2-trans-Dodecenoyl-CoA <=> (S)-3-Hydroxydodecanoyl-CoA. (S)-3-Hydroxydodecanoyl-CoA <=> 2-trans-Dodecenoyl-CoA + H2O (R04170, EC 4.2.1.17). Catalysed by enoyl-CoA hydratase: M655_004430.
- 3-Oxododecanoyl-CoA <=> Decanoyl-CoA + Acetyl-CoA. Decanoyl-CoA + Acetyl-CoA <=> CoA + 3-Oxododecanoyl-CoA (R04742, EC 2.3.1.16). Catalysed by acetyl-CoA acyltransferase: M655_005055.
- trans-Dec-2-enoyl-CoA <=> (S)-Hydroxydecanoyl-CoA. (S)-Hydroxydecanoyl-CoA <=> trans-Dec-2-enoyl-CoA + H2O (R04744, EC 4.2.1.17). Catalysed by enoyl-CoA hydratase: M655_004430.
- 3-Oxodecanoyl-CoA <=> Octanoyl-CoA + Acetyl-CoA. Octanoyl-CoA + Acetyl-CoA <=> CoA + 3-Oxodecanoyl-CoA (R03778, EC 2.3.1.16). Catalysed by acetyl-CoA acyltransferase: M655_005055.
- trans-Oct-2-enoyl-CoA <=> (S)-3-Hydroxyoctanoyl-CoA. (S)-3-Hydroxyoctanoyl-CoA <=> trans-Oct-2-enoyl-CoA + H2O (R04746, EC 4.2.1.17). Catalysed by enoyl-CoA hydratase: M655_004430.
- 3-Oxooctanoyl-CoA <=> Hexanoyl-CoA + Acetyl-CoA. Hexanoyl-CoA + Acetyl-CoA <=> CoA + 3-Oxooctanoyl-CoA (R04747, EC 2.3.1.16). Catalysed by acetyl-CoA acyltransferase: M655_005055.
- Hexanoyl-CoA <=> trans-Hex-2-enoyl-CoA. Hexanoyl-CoA + FAD <=> trans-Hex-2-enoyl-CoA + FADH2 (R04751, EC 1.3.8.1). Catalysed by butyryl-CoA dehydrogenase: M655_002450.

This pathway is Metabolic pathways - Brevibacillus sp. NSP2.1.
KEGG pathway brep01100
